One subsystem of Pantoea_sp_A4 (RamanLab/Metabolic-Modelling-of-the-ISS-Microbiome), a genome-scale metabolic model of Pantoea sp. A4: 3 reactions.
The model file names no subsystems; reactions are grouped by the subsystem or pathway that their identifiers have in BiGG, VMH, KEGG or MetaCyc, so a group may be only a fragment of its pathway.

- H2O + O2 + Glyoxalate → H2O2 + H+ + Oxalate in the cytosol. Glyoxylate:oxygen oxidoreductase (EC 1.2.3.5), no gene assigned.
- H2O + NAD + Glyoxalate → 2 H+ + NADH + Oxalate in the cytosol. aldehyde dehydrogenase (glyoxylate, NAD), no gene assigned.
- 2 Reducedferredoxin + 2 H+ + L-Glutamine + 2-Oxoglutarate → 2 L-Glutamate + 2 Oxidizedferredoxin in the cytosol. L-Glutamate:ferredoxin oxidoreductase (transaminating) (EC 1.4.7.1), no gene assigned.

Subsystem: Glyoxylate and dicarboxylate metabolism